AGORA2 Staphylococcus epidermidis NIHLM040: Exchange/demand reaction
Organism: Staphylococcus epidermidis NIHLM040
196 reactions and 123 genes.

reaction | equation | compartment | EC | gene rule | PMID
Demand for ATP, Cytosolic | ATP + Water -> ADP + proton + hydrogenphosphate | cytosol | - | - | -
DNA replication | -> DNA replication | cytosol | - | (HMPREF9986_RS01650 or WP_002498765.1) and HMPREF9986_RS05375 and unknown gene and (WP_002498363.1 or HMPREF9986_RS05450) and HMPREF9986_RS10780 and HMPREF9986_RS10215 and (HMPREF9986_RS01655 or gyrB) and (HMPREF9986_RS09820 or WP_002497937.1 or WP_002498131.1) and HMPREF9986_RS09700 and HMPREF9986_RS01675 and HMPREF9986_RS02255 and HMPREF9986_RS05270 and HMPREF9986_RS00820 and unknown gene and (WP_002447681.1 or EQW00_RS04230 or HMPREF9986_RS01395 or HMPREF9986_RS05940 or WP_002498315.1 or HMPREF9986_RS07145) and (HMPREF9986_RS10145 or WP_002497901.1) and HMPREF9986_RS10775 and HMPREF9986_RS02250 and HMPREF9986_RS09220 and HMPREF9986_RS06870 and HMPREF9986_RS09305 and HMPREF9986_RS10150 and HMPREF9986_RS01670 | -
Protein biosynthesis | -> Protein biosynthesis | cytosol | - | HMPREF9986_RS01640 and HMPREF9986_RS00730 and HMPREF9986_RS03480 and HMPREF9986_RS03415 and HMPREF9986_RS07140 and HMPREF9986_RS03520 and HMPREF9986_RS03560 and HMPREF9986_RS05395 and (HMPREF9986_RS03510 or HMPREF9986_RS10865) and HMPREF9986_RS02275 and HMPREF9986_RS03450 and HMPREF9986_RS03555 and HMPREF9986_RS01605 and HMPREF9986_RS03515 and HMPREF9986_RS09705 and HMPREF9986_RS00735 and unknown gene and HMPREF9986_RS03535 and HMPREF9986_RS03525 and HMPREF9986_RS03410 and HMPREF9986_RS09525 and unknown gene and HMPREF9986_RS09395 and HMPREF9986_RS09570 and HMPREF9986_RS03440 and HMPREF9986_RS05010 and HMPREF9986_RS08610 and HMPREF9986_RS00765 and HMPREF9986_RS09090 and HMPREF9986_RS03565 and HMPREF9986_RS00770 and HMPREF9986_RS09755 and HMPREF9986_RS03490 and HMPREF9986_RS09520 and HMPREF9986_RS03545 and HMPREF9986_RS09320 and HMPREF9986_RS00740 and HMPREF9986_RS03570 and HMPREF9986_RS08985 and HMPREF9986_RS02280 and HMPREF9986_RS05410 and HMPREF9986_RS09325 and HMPREF9986_RS01280 and HMPREF9986_RS03460 and (HMPREF9986_RS00945 or WP_002477716.1) and HMPREF9986_RS07150 and HMPREF9986_RS00985 and HMPREF9986_RS03530 and HMPREF9986_RS09440 and (HMPREF9986_RS10870 or HMPREF9986_RS00710 or HMPREF9986_RS09870) and unknown gene and (HMPREF9986_RS01865 or HMPREF9986_RS06480) and HMPREF9986_RS06585 and HMPREF9986_RS00850 and unknown genes and HMPREF9986_RS03455 and HMPREF9986_RS05005 and HMPREF9986_RS00675 and HMPREF9986_RS03575 and HMPREF9986_RS03485 and HMPREF9986_RS03500 and HMPREF9986_RS03550 and HMPREF9986_RS09450 and HMPREF9986_RS03495 and HMPREF9986_RS02270 and HMPREF9986_RS03505 and HMPREF9986_RS10295 and (HMPREF9986_RS05285 or WP_002498381.1) and HMPREF9986_RS05565 and HMPREF9986_RS03540 and HMPREF9986_RS05325 and HMPREF9986_RS03580 and HMPREF9986_RS00685 and HMPREF9986_RS05480 and HMPREF9986_RS01680 and HMPREF9986_RS09135 | -
RNA transcription | -> RNA transcription | cytosol | - | HMPREF9986_RS05530 and (WP_002498763.1 or HMPREF9986_RS01685) and HMPREF9986_RS03445 and HMPREF9986_RS00750 and HMPREF9986_RS00755 and HMPREF9986_RS09825 and HMPREF9986_RS01575 and HMPREF9986_RS05405 and (HMPREF9986_RS05370 or EQW00_RS11170) and HMPREF9986_RS01580 and HMPREF9986_RS10280 and unknown genes | -
Boundary reactions, cytosol, leaves the system: 4-Hydroxy-benzyl alcohol; 5-deoxyribose; 5-Methylthio-D-ribose; S-Adenosyl-4-methylthio-2-oxobutanoate; Sodium; Biotin; 5-Deoxyadenosine; teichuronic acid (GlcA + GalNac, 45 repeating unit); [ThiS protein].
Boundary reactions, cytosol, both ways: 4,5-dihydroxy-2,3-pentanedione; Produced biomass; Peptidoglycan polymer (n-1 subunits); Sulfur; Thiocarboxy-[ThiS protein].
Boundary reactions, extracellular space, both ways: 2-Oxobutanoate; 4-Amino-5-hydroxymethyl-2-methylpyrimidine; 4-hydroxybenzoate; 5-Aminosalicylic Acid (Mesalamine); 7-Aminoclonazepam; chenodeoxycholate; Acetate; N-Acetyl-5-Aminosalicylic Acid; Acetaldehyde; N-acetyl-D-glucosamine; N-Acetylisoniazid; (R)-Acetoin; Adenine; Adenosine; Adenosylcobalamin; 2-Oxoglutarate; D-alanine; L-alanine; L-alanyl-L-aspartate; L-alanyl-L-glutamine; L-alanyl-L-glutamate; L-alanylglycine; L-alanyl-L-histidine; L-alanyl-L-leucine; L-alanyl-L-threonine; 7-Amino Nitrozepam; L-arabinose; Arbutin; L-arginine; Arsenobetaine; arsenite; arsenate; L-aspartate; Biotin; benzoate; Benzamide; calcium(2+); Cadmium; L-cysteinylglycine; Chloramphenicol; Choline; Cholate; Choline sulfate; Citrate; Chloride; Carbon dioxide; Co2+; L-Carnitine; crotonobetaine; Cu2+; L-cysteine; Cytidine; Clonazepam; 2-deoxyadenosine; deoxycholic acid; Deoxycytidine; Dextrin; Gemcitabine; 2,2-Difluorodeoxyuridine; glycochenodeoxycholate; Deoxyguanosine; Diacetyl; Deoxyinosine; Deoxyuridine; Ethanol; Fe2+; Fe3+; Ferrichrome; Folate; Formate; D-Fructose; L-Fucose 1-phosphate; Fumarate; D-Glucose 6-phosphate; galactitol; D-Glucosamine; gamma-butyrobetaine; glycolaldehyde; glycocholate; D-glucose; D-gluconate; L-glutamine; L-glutamate; Glycine; Glycyl-L-asparagine; Glycyl-L-aspartate; glycine betaine; Glycerol; Glycerol 3-phosphate; Gly-Cys; Glycyl-L-glutamine; Glycyl-L-glutamate; Glycylleucine; Glycyl-L-methionine; Glycylphenylalanine; Glycylproline; Glycyl-L-tyrosine; proton; Water; Hg2+; L-histidine; Hypoxanthine; L-isoleucine; Inosine; Isoniazid; potassium; D-lactate; L-lactate; Lactose; L-leucine; L-lysine; L-malate; Maltose; D-Mannose; D-Mannose 6-phosphate; methanol; D-Methionine; L-methionine; L-methionyl-L-alanine; L-methionine-R-sulfoxide; L-Methionine Sulfoxide; magnesium; Mn2+; D-Mannitol; Menaquinone 7; Menaquinone 8; Sodium; Nicotinate; Nicotinamide; Nitrosochloramphenicol; Ammonium; NMN; Nitrite; Nitrate; Nitrazepam, Benzalin, Neozepam; O2; Ornithine; oxalate(2-); Lead; L-phenylalanine; Protoheme; hydrogenphosphate; Pimelate; (R)-Pantothenate; Diphosphate; L-proline; Putrescine; Pyridoxal; Ubiquinone-8; R406.
Boundary reactions, extracellular space, both ways: R788 (Fostamatinib); D-ribose; Riboflavin; Salicin; D-glucitol; D-serine; L-serine; Siroheme; sulfate; Spermidine; Succinate; Sucrose; Taurine; taurocholate; taurochenodeoxycholate; Taurodeoxycholic acid; Thiamin; L-threonine; Thymidine; Trehalose; L-tryptophan; L-tyrosine; uracil; Urea; Uridine; L-valine; Xanthine; Zinc.